Threonine and Lysine Metabolism in Lactiplantibacillus plantarum WCFS1
Subsystem of Model Exported from COBRA Toolbox (SystemsBioinformatics/pub-data), a genome-scale metabolic model of Lactiplantibacillus plantarum WCFS1. It holds 13 reactions and 17 genes.
The model file names no subsystems; reactions are grouped by the subsystem or pathway that their identifiers have in BiGG, VMH, KEGG or MetaCyc, so a group may be only a fragment of its pathway.

1. succinyldiaminopimelate transaminase (SDPTA), EC 2.6.1.17
   2 Oxoglutarate + N Succinyl LL 2 6 diaminoheptanedioate <=> L Glutamate + N Succinyl 2 L amino 6 oxoheptanedioate  (cytosol)
   Genes: COBRAProtein536 [lp_0339]

2. succinyl diaminopimelate desuccinylase (SDPDS), EC 3.5.1.18
   H2O + N Succinyl LL 2 6 diaminoheptanedioate => LL 2 6 Diaminoheptanedioate + Succinate  (cytosol)
   Genes: COBRAProtein61 [lp_2855] or COBRAProtein60 [lp_1923]

3. diaminopimelate epimerase (DAPE), EC 5.1.1.7
   LL 2 6 Diaminoheptanedioate <=> meso 2 6 Diaminoheptanedioate  (cytosol)
   Genes: COBRAProtein391 [lp_2185]

4. diaminopimelate decarboxylase (DAPDC), EC 4.1.1.20
   meso 2 6 Diaminoheptanedioate + H => CO2 + L Lysine  (cytosol)
   Genes: COBRAProtein480 [lp_1713]

5. homoserine kinase (HSK), EC 2.7.1.39
   ATP + L Homoserine => ADP + H + O Phospho L homoserine  (cytosol)
   Genes: COBRAProtein192 [lp_0572]

6. threonine synthase (THRS), EC 4.2.3.1
   H2O + O Phospho L homoserine => Phosphate + L Threonine  (cytosol)
   Genes: COBRAProtein460 [lp_2758]

7. threonine aldolase (THRA), EC 4.1.2.48, 4.1.2.5
   L Threonine <=> Acetaldehyde + Glycine  (cytosol)

8. homoserine dehydrogenase NADPH (HSDy), EC 1.1.1.3
   L Homoserine + NADP+ <=> L Aspartate 4 semialdehyde + H + Nicotinamide adenine dinucleotide phosphate reduced  (cytosol)
   Genes: COBRAProtein342 [lp_0571] or COBRAProtein343 [lp_2535]

9. aspartate semialdehyde dehydrogenase (ASAD), EC 1.2.1.11
   L Aspartate 4 semialdehyde + NADP+ + Phosphate <=> 4 Phospho L aspartate + H + Nicotinamide adenine dinucleotide phosphate reduced  (cytosol)
   Genes: COBRAProtein352 [lp_1346] or COBRAProtein353 [lp_2570]

10. aspartate kinase (ASPK), EC 2.7.2.4
   L Aspartate + ATP <=> 4 Phospho L aspartate + ADP  (cytosol)
   Genes: COBRAProtein549 [lp_0979] or COBRAProtein550 [lp_2308]

11. dihydrodipicolinate synthase (DHDPS)
   L Aspartate 4 semialdehyde + Pyruvate => 2 3 Dihydrodipicolinate + 2 H2O + H  (cytosol)
   Genes: COBRAProtein608 [lp_2123] or COBRAProtein609 [lp_2685]

12. dihydrodipicolinate reductase NADPH (DHDPRy), EC 1.3.1.26
   2 3 Dihydrodipicolinate + H + Nicotinamide adenine dinucleotide phosphate reduced => NADP+ + 2 3 4 5 Tetrahydrodipicolinate  (cytosol)
   Genes: COBRAProtein182 [lp_1874]

13. tetrahydropicolinate succinylase (THDPS), EC 2.3.1.117
   H2O + Succinyl CoA + 2 3 4 5 Tetrahydrodipicolinate => CoA + N Succinyl 2 L amino 6 oxoheptanedioate  (cytosol)
   Genes: COBRAProtein269 [lp_2264]